A KEGG organism pathway
Organism: Providencia hangzhouensis (Prokaryotes > Bacteria > Enterobacteria > Providencia) (part 1 of 2)
Derived from the reference map by orthology, which does not show that the pathway is active here.

## Reaction sequence 1
1. L-Glutamate => L-Glutamyl-tRNA(Glu). tRNA(Glu) + L-Glutamate + ATP <=> L-Glutamyl-tRNA(Glu) + Diphosphate + AMP (R05578, EC 6.1.1.17). Catalysed by glutamyl-tRNA synthetase: gltX (PZ638_07745).
2. L-Glutamyl-tRNA(Glu) => (S)-4-Amino-5-oxopentanoate. L-Glutamyl-tRNA(Glu) + NADPH + H+ <=> (S)-4-Amino-5-oxopentanoate + tRNA(Glu) + NADP+ (R04109, EC 1.2.1.70). Catalysed by glutamyl-tRNA reductase: hemA (PZ638_11720).
3. (S)-4-Amino-5-oxopentanoate => 5-Aminolevulinate. 5-Aminolevulinate <=> (S)-4-Amino-5-oxopentanoate (R02272, EC 5.4.3.8). Catalysed by glutamate-1-semialdehyde 2,1-aminomutase: hemL (PZ638_05085).
4. 5-Aminolevulinate => Porphobilinogen. 2 5-Aminolevulinate <=> Porphobilinogen + 2 H2O (R00036, EC 4.2.1.24). Catalysed by porphobilinogen synthase: hemB (PZ638_10415).
5. Porphobilinogen => Hydroxymethylbilane. 4 Porphobilinogen + H2O <=> Hydroxymethylbilane + 4 Ammonia (R00084, EC 2.5.1.61). Catalysed by hydroxymethylbilane synthase: hemC (PZ638_19505).
6. Hydroxymethylbilane => Uroporphyrinogen III. Hydroxymethylbilane <=> Uroporphyrinogen III + H2O (R03165, EC 4.2.1.75). Catalysed by uroporphyrinogen-III synthase: PZ638_19510.
7. Uroporphyrinogen III => Coproporphyrinogen III. Uroporphyrinogen III <=> Coproporphyrinogen III + 4 CO2 (R03197, EC 4.1.1.37). Catalysed by uroporphyrinogen decarboxylase: hemE (PZ638_01850).
8. Coproporphyrinogen III => Protoporphyrinogen IX. Coproporphyrinogen III + Oxygen <=> Protoporphyrinogen IX + 2 CO2 + 2 H2O (R03220, EC 1.3.3.3). Catalysed by coproporphyrinogen III oxidase: hemF (PZ638_07635). Alternatively: Coproporphyrinogen III + 2 S-Adenosyl-L-methionine <=> Protoporphyrinogen IX + 2 CO2 + 2 L-Methionine + 2 5'-Deoxyadenosine (R06895, EC 1.3.98.3). Catalysed by oxygen-independent coproporphyrinogen III oxidase: hemN (PZ638_01080).
9. Protoporphyrinogen IX => Protoporphyrin. Protoporphyrinogen IX + 3 Quinone <=> Protoporphyrin + 3 Hydroquinone (R09489, EC 1.3.5.3). Catalysed by menaquinone-dependent protoporphyrinogen oxidase: hemG (PZ638_02790).
10. Protoporphyrin => Heme. Protoporphyrin + Fe2+ <=> Heme + 2 H+ (R00310, EC 4.98.1.1). Catalysed by protoporphyrin/coproporphyrin ferrochelatase: hemH (PZ638_05225).

## Reaction sequence 2
1. GTP => 2,5-Diamino-6-(5-phospho-D-ribosylamino)pyrimidin-4(3H)-one. GTP + 4 H2O <=> Formate + 2,5-Diamino-6-(5-phospho-D-ribosylamino)pyrimidin-4(3H)-one + 2 Orthophosphate (R00425, EC 3.5.4.25). Catalysed by GTP cyclohydrolase II: ribA (PZ638_10420).
2. 2,5-Diamino-6-(5-phospho-D-ribosylamino)pyrimidin-4(3H)-one => 5-Amino-6-(5'-phosphoribosylamino)uracil. 2,5-Diamino-6-(5-phospho-D-ribosylamino)pyrimidin-4(3H)-one + H2O <=> 5-Amino-6-(5'-phosphoribosylamino)uracil + Ammonia (R03459, EC 3.5.4.26). Catalysed by diaminohydroxyphosphoribosylaminopyrimidine deaminase / 5-amino-6-(5-phosphoribosylamino)uracil reductase: ribD (PZ638_03455).
3. 5-Amino-6-(5'-phosphoribosylamino)uracil => 5-Amino-6-(5'-phospho-D-ribitylamino)uracil. 5-Amino-6-(5'-phospho-D-ribitylamino)uracil + NADP+ <=> 5-Amino-6-(5'-phosphoribosylamino)uracil + NADPH + H+ (R03458, EC 1.1.1.193). Catalysed by diaminohydroxyphosphoribosylaminopyrimidine deaminase / 5-amino-6-(5-phosphoribosylamino)uracil reductase: ribD.
4. 5-Amino-6-(5'-phospho-D-ribitylamino)uracil => 5-Amino-6-(1-D-ribitylamino)uracil. 5-Amino-6-(5'-phospho-D-ribitylamino)uracil + H2O <=> 5-Amino-6-(1-D-ribitylamino)uracil + Orthophosphate (R07280, EC 3.1.3.104). Catalysed by FMN hydrolase / 5-amino-6-(5-phospho-D-ribitylamino)uracil phosphatase: yigB (PZ638_19470).
5. New starting compound: D-Ribulose 5-phosphate => L-3,4-Dihydroxybutan-2-one 4-phosphate. D-Ribulose 5-phosphate <=> L-3,4-Dihydroxybutan-2-one 4-phosphate + Formate (R07281, EC 4.1.99.12). Catalysed by 3,4-dihydroxy 2-butanone 4-phosphate synthase: ribB (PZ638_16245).
6. 5-Amino-6-(1-D-ribitylamino)uracil + L-3,4-Dihydroxybutan-2-one 4-phosphate => 6,7-Dimethyl-8-(D-ribityl)lumazine. 5-Amino-6-(1-D-ribitylamino)uracil + L-3,4-Dihydroxybutan-2-one 4-phosphate <=> 6,7-Dimethyl-8-(D-ribityl)lumazine + 2 H2O + Orthophosphate (R04457, EC 2.5.1.78). Catalysed by 6,7-dimethyl-8-ribityllumazine synthase: ribE (PZ638_03460).
7. 6,7-Dimethyl-8-(D-ribityl)lumazine => Riboflavin. 2 6,7-Dimethyl-8-(D-ribityl)lumazine <=> Riboflavin + 5-Amino-6-(1-D-ribitylamino)uracil (R00066, EC 2.5.1.9). Catalysed by riboflavin synthase: PZ638_12295.
8. Riboflavin => FMN. ATP + Riboflavin <=> ADP + FMN (R00549, EC 2.7.1.26). Catalysed by riboflavin kinase / FMN adenylyltransferase: ribF (PZ638_03255).
9. FMN => FAD. ATP + FMN <=> Diphosphate + FAD (R00161, EC 2.7.7.2). Catalysed by riboflavin kinase / FMN adenylyltransferase: ribF.

## Reaction sequence 3
1. Chorismate <=> Isochorismate (R01717, EC 5.4.4.2). Catalysed by menaquinone-specific isochorismate synthase: PZ638_08255.
2. Isochorismate => 2-Succinyl-5-enolpyruvyl-6-hydroxy-3-cyclohexene-1-carboxylate. Isochorismate + 2-Oxoglutarate <=> 2-Succinyl-5-enolpyruvyl-6-hydroxy-3-cyclohexene-1-carboxylate + CO2 (R08165, EC 2.2.1.9). Catalysed by 2-succinyl-5-enolpyruvyl-6-hydroxy-3-cyclohexene-1-carboxylate synthase: menD (PZ638_08260).
3. 2-Succinyl-5-enolpyruvyl-6-hydroxy-3-cyclohexene-1-carboxylate => (1R,6R)-6-Hydroxy-2-succinylcyclohexa-2,4-diene-1-carboxylate. 2-Succinyl-5-enolpyruvyl-6-hydroxy-3-cyclohexene-1-carboxylate <=> (1R,6R)-6-Hydroxy-2-succinylcyclohexa-2,4-diene-1-carboxylate + Pyruvate (R08166, EC 4.2.99.20). Catalysed by 2-succinyl-6-hydroxy-2,4-cyclohexadiene-1-carboxylate synthase: menH (PZ638_08265).
4. (1R,6R)-6-Hydroxy-2-succinylcyclohexa-2,4-diene-1-carboxylate => 2-Succinylbenzoate. 2-Succinylbenzoate + H2O <=> (1R,6R)-6-Hydroxy-2-succinylcyclohexa-2,4-diene-1-carboxylate (R04031, EC 4.2.1.113). Catalysed by o-succinylbenzoate synthase: menC (PZ638_08275).
5. 2-Succinylbenzoate => 2-Succinylbenzoyl-CoA. ATP + 2-Succinylbenzoate + CoA <=> AMP + Diphosphate + 2-Succinylbenzoyl-CoA (R04030, EC 6.2.1.26). Catalysed by o-succinylbenzoate---CoA ligase: menE (PZ638_08280).
6. 2-Succinylbenzoyl-CoA => 1,4-Dihydroxy-2-naphthoyl-CoA. 2-Succinylbenzoyl-CoA <=> 1,4-Dihydroxy-2-naphthoyl-CoA + H2O (R07263, EC 4.1.3.36). Catalysed by naphthoate synthase: menB (PZ638_08270).
7. 1,4-Dihydroxy-2-naphthoyl-CoA => 1,4-Dihydroxy-2-naphthoate. 1,4-Dihydroxy-2-naphthoyl-CoA + H2O <=> 1,4-Dihydroxy-2-naphthoate + CoA (R07262, EC 3.1.2.28). Catalysed by 1,4-dihydroxy-2-naphthoyl-CoA hydrolase: menI (PZ638_12365).
8. 1,4-Dihydroxy-2-naphthoate + all-trans-Polyprenyl diphosphate => Demethylmenaquinol. all-trans-Polyprenyl diphosphate + 1,4-Dihydroxy-2-naphthoate <=> Demethylmenaquinol + Diphosphate + CO2 (R10757, EC 2.5.1.74). Catalysed by 1,4-dihydroxy-2-naphthoate polyprenyltransferase: PZ638_20150.
9. Demethylmenaquinol => Menaquinol. Demethylmenaquinol + S-Adenosyl-L-methionine <=> Menaquinol + S-Adenosyl-L-homocysteine (R09736, EC 2.1.1.163). Catalysed by demethylmenaquinone methyltransferase / 2-methoxy-6-polyprenyl-1,4-benzoquinol methylase: ubiE (PZ638_02710).

## Reaction sequence 4
1. Chorismate <=> 4-Hydroxybenzoate. 4-Hydroxybenzoate + Pyruvate <=> Chorismate (R01302, EC 4.1.3.40). Catalysed by chorismate lyase: ubiC (PZ638_01985).
2. 4-Hydroxybenzoate + all-trans-Polyprenyl diphosphate => 4-Hydroxy-3-polyprenylbenzoate. all-trans-Polyprenyl diphosphate + 4-Hydroxybenzoate <=> 4-Hydroxy-3-polyprenylbenzoate + Diphosphate (R05000, EC 2.5.1.39). Catalysed by 4-hydroxybenzoate polyprenyltransferase: ubiA (PZ638_01990).
3. 4-Hydroxy-3-polyprenylbenzoate => 2-Polyprenylphenol. 2-Polyprenylphenol + CO2 <=> 4-Hydroxy-3-polyprenylbenzoate (R04985, EC 4.1.1.98). Catalysed by 4-hydroxy-3-polyprenylbenzoate decarboxylase: ubiD (PZ638_02750); flavin prenyltransferase: PZ638_08065.
4. 2-Polyprenylphenol => 2-Polyprenyl-6-hydroxyphenol. 2-Polyprenylphenol + NADPH + H+ + Oxygen <=> 2-Polyprenyl-6-hydroxyphenol + NADP+ + H2O (R08768, EC 1.14.13.240). Catalysed by 2-polyprenylphenol 6-hydroxylase: ubiI (PZ638_06380).
5. 2-Polyprenyl-6-hydroxyphenol => 2-Polyprenyl-6-methoxyphenol. 2-Polyprenyl-6-hydroxyphenol + S-Adenosyl-L-methionine <=> 2-Polyprenyl-6-methoxyphenol + S-Adenosyl-L-homocysteine (R08769, EC 2.1.1.222). Catalysed by 2-polyprenyl-6-hydroxyphenyl methylase / 3-demethylubiquinone-9 3-methyltransferase: ubiG (PZ638_08325).
6. 2-Polyprenyl-6-methoxyphenol => 2-Methoxy-6-all-trans-polyprenyl-1,4-benzoquinol. 2-Polyprenyl-6-methoxyphenol + Oxygen <=> 2-Methoxy-6-all-trans-polyprenyl-1,4-benzoquinol + H2O (R12658, EC 1.14.13.-). Catalysed by 2-octaprenyl-6-methoxyphenol hydroxylase: ubiH (PZ638_06375).
7. 2-Methoxy-6-all-trans-polyprenyl-1,4-benzoquinol => 5-Methoxy-2-methyl-3-(all-trans-polyprenyl)benzene-1,4-diol. S-Adenosyl-L-methionine + 2-Methoxy-6-all-trans-polyprenyl-1,4-benzoquinol <=> S-Adenosyl-L-homocysteine + 5-Methoxy-2-methyl-3-(all-trans-polyprenyl)benzene-1,4-diol (R09737, EC 2.1.1.201). Catalysed by demethylmenaquinone methyltransferase / 2-methoxy-6-polyprenyl-1,4-benzoquinol methylase: ubiE.
8. 5-Methoxy-2-methyl-3-(all-trans-polyprenyl)benzene-1,4-diol => 3-Demethylubiquinol. 5-Methoxy-2-methyl-3-(all-trans-polyprenyl)benzene-1,4-diol + Reduced acceptor + Oxygen <=> 3-Demethylubiquinol + Acceptor + H2O (R12067, EC 1.14.99.60). Catalysed by 3-demethoxyubiquinol 3-hydroxylase: ubiF (PZ638_15465).
9. 3-Demethylubiquinol => Ubiquinol. S-Adenosyl-L-methionine + 3-Demethylubiquinol <=> S-Adenosyl-L-homocysteine + Ubiquinol (R12657, EC 2.1.1.64). Catalysed by 2-polyprenyl-6-hydroxyphenyl methylase / 3-demethylubiquinone-9 3-methyltransferase: ubiG.

## Reaction sequence 5 (genes listed for only part of it)
1. GTP => Formamidopyrimidine nucleoside triphosphate. GTP + H2O <=> Formamidopyrimidine nucleoside triphosphate (R00428, EC 3.5.4.16). Catalysed by GTP cyclohydrolase IA: folE (PZ638_14865); GTP cyclohydrolase IB: folE2 (PZ638_16730).
2. Formamidopyrimidine nucleoside triphosphate => 2,5-Diaminopyrimidine nucleoside triphosphate. Formamidopyrimidine nucleoside triphosphate + H2O <=> 2,5-Diaminopyrimidine nucleoside triphosphate + Formate (R05046, EC 3.5.4.16). Catalysed by GTP cyclohydrolase IA: folE; GTP cyclohydrolase IB: folE2.
3. 2,5-Diaminopyrimidine nucleoside triphosphate <=> 2,5-Diamino-6-(5'-triphosphoryl-3',4'-trihydroxy-2'-oxopentyl)-amino-4-oxopyrimidine (R05048, EC 3.5.4.16). Catalysed by GTP cyclohydrolase IA: folE; GTP cyclohydrolase IB: folE2.
4. 2,5-Diamino-6-(5'-triphosphoryl-3',4'-trihydroxy-2'-oxopentyl)-amino-4-oxopyrimidine => 7,8-Dihydroneopterin 3'-triphosphate. 7,8-Dihydroneopterin 3'-triphosphate + H2O <=> 2,5-Diamino-6-(5'-triphosphoryl-3',4'-trihydroxy-2'-oxopentyl)-amino-4-oxopyrimidine (R04639, EC 3.5.4.16). Catalysed by GTP cyclohydrolase IA: folE; GTP cyclohydrolase IB: folE2.
5. 7,8-Dihydroneopterin 3'-triphosphate => Dihydroneopterin phosphate. 7,8-Dihydroneopterin 3'-triphosphate + H2O <=> Dihydroneopterin phosphate + Diphosphate (R04638, EC 3.6.1.67). Catalysed by dihydroneopterin triphosphate diphosphatase: nudB (PZ638_11530).
6. Dihydroneopterin phosphate => 7,8-Dihydroneopterin. Reaction R04621. No gene is listed for this step.
  Alternative to steps 5-6: 7,8-Dihydroneopterin 3'-triphosphate => 7,8-Dihydroneopterin. 7,8-Dihydroneopterin 3'-triphosphate + 3 H2O <=> 7,8-Dihydroneopterin + 3 Orthophosphate (R04620, EC 3.1.3.1). Catalysed by alkaline phosphatase: phoA (PZ638_02885).
7. 7,8-Dihydroneopterin => 6-(Hydroxymethyl)-7,8-dihydropterin. 7,8-Dihydroneopterin <=> Glycolaldehyde + 6-(Hydroxymethyl)-7,8-dihydropterin (R03504, EC 4.1.2.25). Catalysed by 7,8-dihydroneopterin aldolase/epimerase/oxygenase: folB (PZ638_16285).
8. 6-(Hydroxymethyl)-7,8-dihydropterin => 6-Hydroxymethyl-7,8-dihydropterin diphosphate. ATP + 6-(Hydroxymethyl)-7,8-dihydropterin <=> AMP + 6-Hydroxymethyl-7,8-dihydropterin diphosphate (R03503, EC 2.7.6.3). Catalysed by 2-amino-4-hydroxy-6-hydroxymethyldihydropteridine diphosphokinase: folK (PZ638_05055).
9. From the product of step 7: 6-(Hydroxymethyl)-7,8-dihydropterin => Dihydropteroate. 6-(Hydroxymethyl)-7,8-dihydropterin + 4-Aminobenzoate <=> Dihydropteroate + H2O (R03066, EC 2.5.1.15). Catalysed by dihydropteroate synthase: folP (PZ638_19070).
10. From the product of step 8: 6-Hydroxymethyl-7,8-dihydropterin diphosphate => Dihydropteroate. 6-Hydroxymethyl-7,8-dihydropterin diphosphate + 4-Aminobenzoate <=> Diphosphate + Dihydropteroate (R03067, EC 2.5.1.15). Catalysed by dihydropteroate synthase: folP.
11. Dihydropteroate => Dihydrofolate. ATP + Dihydropteroate + L-Glutamate <=> ADP + Orthophosphate + Dihydrofolate (R02237, EC 6.3.2.12, 6.3.2.17). Catalysed by dihydrofolate synthase / folylpolyglutamate synthase: folC (PZ638_08040).
12. Dihydrofolate <=> Tetrahydrofolate. Tetrahydrofolate + NAD+ <=> Dihydrofolate + NADH + H+ (R00936, EC 1.5.1.3). Catalysed by dihydrofolate reductase: folA (PZ638_16180). Alternatively: Tetrahydrofolate + NADP+ <=> Dihydrofolate + NADPH + H+ (R00939, EC 1.5.1.3). Catalysed by dihydrofolate reductase: folA.

## Reaction sequence 6 (genes listed for only part of it)
1. Sulfur-carrier protein => Adenylyl-[sulfur-carrier protein]. Sulfur-carrier protein + ATP <=> Adenylyl-[sulfur-carrier protein] + Diphosphate (R07459, EC 2.7.7.73). Catalysed by sulfur carrier protein ThiS adenylyltransferase: PZ638_01800.
2. Adenylyl-[sulfur-carrier protein] => Thiocarboxy-[sulfur-carrier protein]. [Enzyme]-S-sulfanylcysteine + Adenylyl-[sulfur-carrier protein] + Reduced acceptor <=> AMP + Thiocarboxy-[sulfur-carrier protein] + [Enzyme]-cysteine + Acceptor (R07461, EC 2.8.1.4). Catalysed by tRNA uracil 4-sulfurtransferase: thiI (PZ638_03555).
3. New starting compound: L-Tyrosine => Iminoglycine. L-Tyrosine + S-Adenosyl-L-methionine + Reduced acceptor <=> Iminoglycine + 4-Cresol + 5'-Deoxyadenosine + L-Methionine + Acceptor (R10246, EC 4.1.99.19). Catalysed by 2-iminoacetate synthase: thiH (PZ638_01785).
4. 1-Deoxy-D-xylulose 5-phosphate + Iminoglycine + Thiocarboxy-[sulfur-carrier protein] => 2-[(2R,5Z)-2-Carboxy-4-methylthiazol-5(2H)-ylidene]ethyl phosphate. 1-Deoxy-D-xylulose 5-phosphate + Iminoglycine + Thiocarboxy-[sulfur-carrier protein] <=> 2-[(2R,5Z)-2-Carboxy-4-methylthiazol-5(2H)-ylidene]ethyl phosphate + Sulfur-carrier protein + 2 H2O (R10247, EC 2.8.1.10). Catalysed by thiazole synthase: PZ638_01790.
5. 2-[(2R,5Z)-2-Carboxy-4-methylthiazol-5(2H)-ylidene]ethyl phosphate => 2-(2-Carboxy-4-methylthiazol-5-yl)ethyl phosphate. Reaction R09977. No gene is listed for this step.
6. New starting compound: Aminoimidazole ribotide => 4-Amino-2-methyl-5-(phosphooxymethyl)pyrimidine. Aminoimidazole ribotide + S-Adenosyl-L-methionine <=> 4-Amino-2-methyl-5-(phosphooxymethyl)pyrimidine + 5'-Deoxyadenosine + L-Methionine + Formate + CO (R03472, EC 4.1.99.17). Catalysed by phosphomethylpyrimidine synthase: thiC (PZ638_01810).
7. 4-Amino-2-methyl-5-(phosphooxymethyl)pyrimidine => 4-Amino-5-hydroxymethyl-2-methylpyrimidine diphosphate. ATP + 4-Amino-2-methyl-5-(phosphooxymethyl)pyrimidine <=> ADP + 4-Amino-5-hydroxymethyl-2-methylpyrimidine diphosphate (R04509, EC 2.7.4.7). Catalysed by hydroxymethylpyrimidine/phosphomethylpyrimidine kinase: thiD (PZ638_09390).
8. 4-Amino-5-hydroxymethyl-2-methylpyrimidine diphosphate + 2-(2-Carboxy-4-methylthiazol-5-yl)ethyl phosphate => Thiamin monophosphate. 4-Amino-5-hydroxymethyl-2-methylpyrimidine diphosphate + 2-(2-Carboxy-4-methylthiazol-5-yl)ethyl phosphate <=> Thiamin monophosphate + Diphosphate + CO2 (R10712, EC 2.5.1.3). Catalysed by thiamine-phosphate pyrophosphorylase: thiE (PZ638_01805).
9. Thiamin monophosphate => Thiamin diphosphate. ATP + Thiamin monophosphate <=> ADP + Thiamin diphosphate (R00617, EC 2.7.4.16). Catalysed by thiamine-monophosphate kinase: thiL (PZ638_03470).

## Reaction sequence 7
1. L-Glutamyl-tRNA(Glu) => (S)-4-Amino-5-oxopentanoate. Reaction R04109 (hemA), as in step 2 of reaction sequence 1.
2. (S)-4-Amino-5-oxopentanoate => 5-Aminolevulinate. Reaction R02272 (hemL), as in step 3 of reaction sequence 1.
3. 5-Aminolevulinate => Porphobilinogen. Reaction R00036 (hemB), as in step 4 of reaction sequence 1.
4. Porphobilinogen => Hydroxymethylbilane. Reaction R00084 (hemC), as in step 5 of reaction sequence 1.
5. Hydroxymethylbilane => Uroporphyrinogen III. Reaction R03165 (PZ638_19510), as in step 6 of reaction sequence 1.
6. Uroporphyrinogen III => Precorrin 2. 2 S-Adenosyl-L-methionine + Uroporphyrinogen III <=> 2 S-Adenosyl-L-homocysteine + Precorrin 2 (R03194, EC 2.1.1.107). Catalysed by uroporphyrin-III C-methyltransferase / precorrin-2 dehydrogenase / sirohydrochlorin ferrochelatase: cysG (PZ638_04665); uroporphyrin-III C-methyltransferase: hemX (PZ638_19515).
7. Precorrin 2 => Sirohydrochlorin. Precorrin 2 + NAD+ <=> Sirohydrochlorin + NADH + H+ (R03947, EC 1.3.1.76). Catalysed by uroporphyrin-III C-methyltransferase / precorrin-2 dehydrogenase / sirohydrochlorin ferrochelatase: cysG.
8. Sirohydrochlorin => Siroheme. Siroheme + 2 H+ <=> Fe2+ + Sirohydrochlorin (R02864, EC 4.99.1.4). Catalysed by uroporphyrin-III C-methyltransferase / precorrin-2 dehydrogenase / sirohydrochlorin ferrochelatase: cysG.

## Reaction sequence 8
1. Chorismate <=> 4-Hydroxybenzoate. Reaction R01302 (ubiC), as in step 1 of reaction sequence 4.
2. 4-Hydroxybenzoate + all-trans-Polyprenyl diphosphate => 4-Hydroxy-3-polyprenylbenzoate. Reaction R05000 (ubiA), as in step 2 of reaction sequence 4.
3. 4-Hydroxy-3-polyprenylbenzoate => 2-Polyprenylphenol. Reaction R04985 (ubiD, PZ638_08065), as in step 3 of reaction sequence 4.
4. 2-Polyprenylphenol => 2-Polyprenyl-6-hydroxyphenol. 2-Polyprenylphenol + Prephenate + Acceptor <=> 2-Polyprenyl-6-hydroxyphenol + Phenylpyruvate + CO2 + Reduced acceptor (R13439, EC 1.97.1.15). Catalysed by 2-(all-trans-polyprenyl)phenol 6-hydroxylase (prephenate) UbiU: PZ638_18950; 2-(all-trans-polyprenyl)phenol 6-hydroxylase (prephenate) UbiV: PZ638_18955.
5. 2-Polyprenyl-6-hydroxyphenol => 2-Polyprenyl-6-methoxyphenol. Reaction R08769 (ubiG), as in step 5 of reaction sequence 4.
6. 2-Polyprenyl-6-methoxyphenol => 2-Methoxy-6-all-trans-polyprenyl-1,4-benzoquinol. 2-Polyprenyl-6-methoxyphenol + Prephenate + Acceptor <=> 2-Methoxy-6-all-trans-polyprenyl-1,4-benzoquinol + Phenylpyruvate + CO2 + Reduced acceptor (R13440, EC 1.97.1.15). Catalysed by 2-(all-trans-polyprenyl)phenol 6-hydroxylase (prephenate) UbiU: PZ638_18950; 2-(all-trans-polyprenyl)phenol 6-hydroxylase (prephenate) UbiV: PZ638_18955.
7. 2-Methoxy-6-all-trans-polyprenyl-1,4-benzoquinol => 5-Methoxy-2-methyl-3-(all-trans-polyprenyl)benzene-1,4-diol. Reaction R09737 (ubiE), as in step 7 of reaction sequence 4.
8. 5-Methoxy-2-methyl-3-(all-trans-polyprenyl)benzene-1,4-diol => 3-Demethylubiquinol. 5-Methoxy-2-methyl-3-(all-trans-polyprenyl)benzene-1,4-diol + Prephenate + Acceptor <=> 3-Demethylubiquinol + Phenylpyruvate + CO2 + Reduced acceptor (R13441, EC 1.97.1.15). Catalysed by 2-(all-trans-polyprenyl)phenol 6-hydroxylase (prephenate) UbiU: PZ638_18950; 2-(all-trans-polyprenyl)phenol 6-hydroxylase (prephenate) UbiV: PZ638_18955.
9. 3-Demethylubiquinol => Ubiquinol. Reaction R12657 (ubiG), as in step 9 of reaction sequence 4.

## Reaction sequence 9
1. L-Aspartate => Iminoaspartate. L-Aspartate + Oxygen <=> Iminoaspartate + Hydrogen peroxide (R00481, EC 1.4.3.16). Catalysed by L-aspartate oxidase: nadB (PZ638_07245). Alternatively: L-Aspartate + NAD+ <=> Iminoaspartate + NADH + H+ (R07410, EC 1.4.1.21). Catalysed by aspartate dehydrogenase: PZ638_16610. Alternatively: L-Aspartate + NADP+ <=> Iminoaspartate + NADPH + H+ (R07407, EC 1.4.1.21). Catalysed by aspartate dehydrogenase: PZ638_16610.
2. Iminoaspartate => Quinolinate. Quinolinate + 2 H2O + Orthophosphate <=> Iminoaspartate + Glycerone phosphate (R04292, EC 2.5.1.72). Catalysed by quinolinate synthase: nadA (PZ638_15160).
3. Quinolinate => Nicotinate D-ribonucleotide. Nicotinate D-ribonucleotide + Diphosphate + CO2 <=> Quinolinate + 5-Phospho-alpha-D-ribose 1-diphosphate (R03348, EC 2.4.2.19). Catalysed by nicotinate-nucleotide pyrophosphorylase (carboxylating): nadC (PZ638_06200).
4. Nicotinate D-ribonucleotide => Deamino-NAD+. ATP + Nicotinate D-ribonucleotide <=> Diphosphate + Deamino-NAD+ (R03005, EC 2.7.7.18). Catalysed by nicotinate-nucleotide adenylyltransferase: nadD (PZ638_15570).
5. Deamino-NAD+ => NAD+. ATP + Deamino-NAD+ + L-Glutamine + H2O <=> AMP + Diphosphate + NAD+ + L-Glutamate (R00257, EC 6.3.5.1). Catalysed by NAD+ synthase (glutamine-hydrolysing): PZ638_07425.

## Reaction sequence 10
1. D-Erythrose 4-phosphate <=> 4-Phospho-D-erythronate. D-Erythrose 4-phosphate + NAD+ + H2O <=> 4-Phospho-D-erythronate + NADH + H+ (R01825, EC 1.2.1.72). Catalysed by D-erythrose 4-phosphate dehydrogenase: epd (PZ638_03815).
2. 4-Phospho-D-erythronate <=> 2-Oxo-3-hydroxy-4-phosphobutanoate. 4-Phospho-D-erythronate + NAD+ <=> 2-Oxo-3-hydroxy-4-phosphobutanoate + NADH + H+ (R04210, EC 1.1.1.290). Catalysed by erythronate-4-phosphate dehydrogenase: pdxB (PZ638_08015).
3. 2-Oxo-3-hydroxy-4-phosphobutanoate <=> O-Phospho-4-hydroxy-L-threonine. O-Phospho-4-hydroxy-L-threonine + 2-Oxoglutarate <=> 2-Oxo-3-hydroxy-4-phosphobutanoate + L-Glutamate (R05085, EC 2.6.1.52). Catalysed by phosphoserine aminotransferase: serC (PZ638_14285).
4. O-Phospho-4-hydroxy-L-threonine => 2-Amino-3-oxo-4-phosphonooxybutyrate. O-Phospho-4-hydroxy-L-threonine + NAD+ <=> 2-Amino-3-oxo-4-phosphonooxybutyrate + NADH + H+ (R05681, EC 1.1.1.262). Catalysed by 4-hydroxythreonine-4-phosphate dehydrogenase: pdxA (PZ638_16160).

Name of this pathway: Biosynthesis of cofactors - Providencia hangzhouensis
KEGG pathway phag01240
Class: Pathway map
